# ABC transporters - Bacillus velezensis UCMB5036
KEGG pathway baml02010
Organism: Bacillus velezensis UCMB5036 (Prokaryotes > Bacteria > Bacilli > Bacillus)
The steps and any description are KEGG's general ones. This genome's genes are matched to them by orthology.
Class: Environmental Information Processing > Membrane transport

[Interactions and regulation (reference wiring, genes placed by orthology)]
- Orthophosphate is linked to the complex of pstBB/pstBA + pstA + pstC + pstS (relation type not given).
- Teichoic acid is linked to the complex of tagH + tagG (relation type not given).
- Alkanesulfonate is linked to the complex of ssuB + ssuC + ssuA (relation type not given).
- L-Aspartate/L-Glutamate/L-Glutamine is linked to the complex of glnH + glnP/glnM + glnQ (relation type not given).
- Molybdate is linked to the complex of yvgM + yvgL (relation type not given).
- L-Cystine is linked to the complex of tcyC + tcyB + tcyA (relation type not given).
- L-Cystine is linked to the complex of tcyN + tcyM + tcyL + tcyK + tcyJ (relation type not given).
- Bacitracin is linked to the complex of bceA + bceB (relation type not given).
- L-Arginine/L-Lysine/L-Histidine is linked to the complex of artP + artQ + artR (relation type not given).
- S-Methyl-L-cysteine is linked to the complex of yxeO + yxeN + yxeM (relation type not given).
- Maltose/Maltodextrin is linked to yurJ/msmX (relation type not given).
- Betaine/Choline/L-Proline is linked to the complex of opuAA + opuAB + opuAC (relation type not given).
- Betaine/Choline/L-Proline is linked to the complex of opuBA/opuCA + opuCD/opuCB + opuBC/opuCC (relation type not given).
- Galactose oligosaccharide/Cyclomaltodextrin/Maltodextrin is linked to yurJ/msmX (relation type not given).
- Melibiose/Raffinose/Isomaltotriose is linked to the complex of yurJ/msmX + frlM/amyC + frlN/amyD + frlO/msmE (relation type not given).
- Mannitol/D-Sorbitol is linked to yurJ/msmX (relation type not given).
- D-Methionine is linked to the complex of metN + metP + yhcJ/metQ (relation type not given).
- Sucrose/Maltose/alpha,alpha-Trehalose is linked to yurJ/msmX (relation type not given).
- Oligopeptide is linked to the complex of oppF + oppD + oppC + oppB + oppA (relation type not given).
- Dipeptide is linked to the complex of dppD + dppC + dppB + dppE (relation type not given).
- Cellobiose is linked to yurJ/msmX (relation type not given).
- alpha-1,5-L-Arabinobiose/alpha-1,5-L-Arabinotriose/alpha-1,5-L-Arabinotetraose is linked to the complex of yurJ/msmX + araQ + araP + araN (relation type not given).
- Chitobiose is linked to yurJ/msmX (relation type not given).
- D-Glucose/D-Mannose is linked to yurJ/msmX (relation type not given).
- Adenosine/Inosine/Uridine is linked to the complex of yufN/nupN + nupQ + nupO + nupP (relation type not given).
- Zinc cation is linked to the complex of ycdI + yceA + ycdH (relation type not given).
- AI-2/D-Ribose/D-Xylose is linked to the complex of rbsA + rbsC + rbsB (relation type not given).
- Biotin is linked to bioY/bioYB (relation type not given).
- Biotin is linked to the complex of ecfT/thiX + ecfA + bioY/bioYB + ecfAB (relation type not given).

[Genes]
- ssuA (BAM5036_0813): aliphatic sulfonate ABC transporter (binding lipoprotein) [K15553]
- ssuC (BAM5036_0814): aliphatic sulfonate ABC transporter (permease) [K15554]
- ssuB (BAM5036_0812): aliphatic sulfonate ABC transporter (ATP-binding protein) [K15555; EC 7.6.2.14]
- yvgL (BAM5036_2963): Putative ABC transporter substrate-binding lipoprotein yvgL (Putative molybdate-binding lipoprotein) [K02020]
- yvgM (BAM5036_2964): Putative molybdenum transport system permease protein yvgM [K02018]
- opuAC (BAM5036_0283): glycine betaine ABC transporter (glycine betaine-binding lipoprotein) [K02002]
- opuAB (BAM5036_0282): glycine betaine ABC transporter (permease) [K02001]
- opuAA (BAM5036_0281): glycine betaine ABC transporter (ATP-binding protein) [K02000; EC 7.6.2.9]
- opuBC (BAM5036_3017): choline ABC transporter (choline-binding lipoprotein) [K05845]
- opuCC (BAM5036_3022): glycine betaine/carnitine/choline/choline sulfate ABC transporter (osmoprotectant-binding lipoprotein) [K05845]
- opuCD (BAM5036_3016): glycine betaine/carnitine/choline/choline sulfate ABC transporter (permease) [K05846]
- opuCB (BAM5036_3018): glycine betaine/carnitine/choline/choline sulfate ABC transporter (permease) [K05846]
- opuCD (BAM5036_3021): glycine betaine/carnitine/choline/choline sulfate ABC transporter (permease) [K05846]
- opuCB (BAM5036_3023): glycine betaine/carnitine/choline/choline sulfate ABC transporter (permease) [K05846]
- opuBA (BAM5036_3019): choline ABC transporter (ATP-binding protein) [K05847; EC 7.6.2.9]
- opuCA (BAM5036_3024): glycine betaine/carnitine/choline/choline sulfate ABC transporter (ATP-binding protein) [K05847; EC 7.6.2.9]
- yurJ (BAM5036_2874): putative multiple sugar ABC transporter (ATP-binding protein) [K10112; EC 7.5.2.-]
- msmX (BAM5036_3524): multiple sugar-binding transporter ATP-binding protein [K10112; EC 7.5.2.-]
- frlO (BAM5036_2879): fructose amino acid-binding lipoprotein [K10117]
- msmE (BAM5036_2658): multiple sugar-binding lipoprotein [K10117]
- frlN (BAM5036_2878): fructose-amino acid permease [K10118]
- amyD (BAM5036_2659): carbohydrate ABC transporter (permease) [K10118]
- frlM (BAM5036_2877): fructose-amino acid permease [K10119]
- amyC (BAM5036_2660): maltose and multiple sugars ABC transporter (permease) [K10119]
- araN (BAM5036_2521): sugar-binding lipoprotein [K17234]
- araP (BAM5036_2520): arabinose/arabinan permease [K17235]
- araQ (BAM5036_2519): arabinose/arabinan permease [K17236]
- yufN (BAM5036_1005): Lipid ABC superfamily ATP binding cassette transporter, binding protein [K07335]
- nupN (BAM5036_2779): lipoprotein involved in guanosine transport [K07335]
- nupP (BAM5036_2781): permease of ABC guanosine transporter [K23535]
- nupQ (BAM5036_2782): permease of ABC guanosine transporter [K23536]
- nupO (BAM5036_2780): guanosine ABC transporter (ATP-binding protein) [K23537]
- rbsB (BAM5036_3238): ribose ABC transporter (ribose-binding lipoprotein) [K10439]
- rbsC (BAM5036_3237): ribose ABC transporter (permease) [K10440]
- rbsA (BAM5036_3236): ribose ABC transporter (ATP-binding protein) [K10441; EC 7.5.2.7]
- rbsD (BAM5036_3235): ribose ABC transporter (membrane bound ribose binding) [K06726; EC 5.4.99.62]
- pstS (BAM5036_2250): phosphate ABC transporter (binding lipoprotein) [K02040]
- pstC (BAM5036_2249): phosphate ABC transporter (permease) [K02037]
- pstA (BAM5036_2248): phosphate ABC transporter (permease) [K02038]
- pstBB (BAM5036_2246): phosphate ABC transporter (ATP-binding protein) [K02036; EC 7.3.2.1]
- pstBA (BAM5036_2247): phosphate ABC transporter (ATP-binding protein) [K02036; EC 7.3.2.1]
- glnH (BAM5036_2395): glutamine ABC transporter (glutamine-binding lipoprotein) [K10039]
- glnP (BAM5036_2397): glutamine ABC transporter (permease) [K10040]
- glnM (BAM5036_2396): glutamine ABC transporter (permease) [K10040]
- glnQ (BAM5036_2394): glutamine ABC transporter (ATP-binding protein) [K10041; EC 7.4.2.1]
- tcyA (BAM5036_0336): ABC-type amino acid transport/signal transduction systems, periplasmic component/domain [K02424]
- tcyB (BAM5036_0335): L-cystine transport system permease protein tcyB [K10009]
- tcyC (BAM5036_0334): cystine ABC transporter (ATP-binding protein) [K10010; EC 7.4.2.1]
- tcyJ (BAM5036_2997): sulfur containing amino acid ABC transporter binding lipoprotein [K16956]
- tcyK (BAM5036_2996): sulfur-containing amino acid ABC transporter binding lipoprotein [K16957]
- tcyL (BAM5036_2995): sulfur-containing amino acid ABC transporter (permease) [K16958]
- tcyM (BAM5036_2994): sulfur-containing amino acid ABC transporter (permease) [K16959]
- tcyN (BAM5036_2993): sulfur-containing amino-acid ABC transporter (ATP-binding protein) [K16960; EC 7.4.2.1]
- yxeM (BAM5036_0351): putative ABC transporter (binding lipoprotein) [K16961]
- yxeN (BAM5036_0352): putative ABC transporter (permease) [K16962]
- yxeO (BAM5036_0353): putative ABC transporter (ATP-binding protein) [K16963]
- artP (BAM5036_2151): High affinity arginine ABC transporter binding lipoprotein [K23059]
- artQ (BAM5036_2150): High affinity arginine ABC transporter (permease) [K17077]
- artR (BAM5036_2149): High affinity arginine ABC transporter (ATP-binding protein) [K23060; EC 7.4.2.1]
- yhcJ (BAM5036_0840): putative ABC transporter (binding lipoprotein) [K02073]
- metQ (BAM5036_2896): methionine ABC transporter, substrate binding lipoprotein [K02073]
- metP (BAM5036_2897): methionine ABC transporter, permease component [K02072]
- metN (BAM5036_2898): Methionine import ATP-binding protein MetN [K02071]
- oppA (BAM5036_1043): oligopeptide ABC transporter (binding lipoprotein) [K15580]
- oppB (BAM5036_1044): oligopeptide ABC transporter (permease) [K15581]
- oppC (BAM5036_1045): oligopeptide ABC transporter (permease) [K15582]
- oppD (BAM5036_1046): oligopeptide ABC transporter (ATP-binding protein) [K15583]
- oppF (BAM5036_1047): oligopeptide ABC transporter (ATP-binding protein) [K10823]
- dppE (BAM5036_1215): dipeptide ABC transporter (dipeptide-binding lipoprotein) [K16199]
- dppB (BAM5036_1212): dipeptide ABC transporter (permease) [K16200]
- dppC (BAM5036_1213): dipeptide ABC transporter (permease) [K16201]
- dppD (BAM5036_1214): dipeptide ABC transporter (ATP-binding protein) [K16202]
- ycdH (BAM5036_0270): Zinc transport in via ABC system [K09815]
- yceA (BAM5036_0272): Zinc ABC transporter (Permease) [K09816]
- ycdI (BAM5036_0271): Zn(II) transporter (ATP-binding protein) [K09817; EC 7.2.2.20]
- bioY (BAM5036_0958): biotin transporter [K03523]
- bioYB (BAM5036_2824): putative biotin transporter [K03523]
- ecfT (BAM5036_0149): component of the influx ECF transporters [K16785]
- thiX (BAM5036_1242): thiamine transporter, permease component [K16785]
- ecfA (BAM5036_0147): Energy-coupling factor transporter ATP-binding protein EcfA1 / Cobalt import ATP-binding protein CbiO 1 [K16786; EC 7.-.-.-]
- ecfAB (BAM5036_0148): Energy-coupling factor transporter ATP-binding protein EcfA2 / Cobalt import ATP-binding protein CbiO 2 [K16787; EC 7.-.-.-]
- yfiN (BAM5036_0637): putative transport permease yfiN (ABC-type multidrug transport system, permease component) [K11051]
- BAM5036_0636: Sulfate-transporting ATPase [K11050]
- tagG (BAM5036_3207): teichoic acid precursors permease [K09692]
- tagH (BAM5036_3206): ATP-binding teichoic acid precursor transporter component [K09693; EC 7.5.2.4]
- bceB (BAM5036_2669): ABC transporter (permease) [K11632]
- bceA (BAM5036_2670): bacitracin ABC efflux transporter (ATP-binding protein) [K11631]
- mrsG (BAM5036_3587): MrsG [K20460]
- mrsE (BAM5036_3588): MrsE [K20461]
- bcrA (BAM5036_3586): Bacitracin transport ATP-binding protein BcrA [K20459]
- spaE (BAM5036_3014): SpaE [K20491]
- spaG (BAM5036_3013): SpaG [K20492]
- srtF (BAM5036_3015): Lantibiotic transport ATP-binding protein SrtF [K20490]
- ftsX (BAM5036_3162): cell-division ABC transporter (protein ftsX) [K09811]
- ftsE (BAM5036_3163): cell-division ABC transporter (ATP-binding protein) [K09812]
- ytrF (BAM5036_2673): metabolite permease [K16918]
- ytrC (BAM5036_2675): putative ABC transporter permease ytrC [K16919]
- ytrC (BAM5036_2677): ABC transporter, permease component [K16919]
- ytrC (BAM5036_2676): ABC transporter, permease component [K16919]
- ytrB (BAM5036_2678): ABC transporter (ATP-binding protein) [K16921]
- ytrE (BAM5036_2674): ABC transporter (ATP-binding protein) [K16920]
- yheI (BAM5036_0895): ABC transporter (ATP-binding protein) involved in the signalling pathway that activates KinA during sporulation initiation [K18889]
- yheH (BAM5036_0896): ABC transporter (ATP-binding protein) involved in the signalling pathway that activates KinA during sporulation initiation [K18890]
- bmrA (BAM5036_3120): efflux transporter (ATP-binding and permease protein) [K18104; EC 7.6.2.2]
- malQ (BAM5036_0750): Maltose and maltodextrin ABC transporter subunit (ATP-binding protein) [K18887]
- yfiC (BAM5036_0751): Uncharacterized ABC transporter ATP-binding protein YfiC [K18888]
- cydD (BAM5036_3518): ABC membrane transporter (ATP-binding protein) required for cytochrome bd function [K16012]
- cydC (BAM5036_3519): ABC membrane transporter (ATP-binding protein) required for cytochrome bd function [K16013]
- vmlR (BAM5036_0523): ATP-binding cassette efflux transporter [K18231]
